One subsystem of ecModel (SysBioChalmers/EnzymeConstrained_humanModels), a genome-scale metabolic model of Homo sapiens: 300 reactions and 40 genes (part 1 of 2).

- glycerol + NADP+ -> pmet_HMR_0458 in the mitochondria. (arm), encoded by AKR1B1 or AKR1A1 or ADH5 or AKR1B10.
- 1.9425e-06 prot_P15121 [extracellular] + pmet_HMR_0458 [mitochondria] -> glyceraldehyde [mitochondria] + H+ [mitochondria] + NADPH [mitochondria]. (No1), encoded by AKR1B1.
- glyceraldehyde + H2O + NAD+ -> pmet_HMR_0459 in the mitochondria. (arm), encoded by ALDH3A2 or ALDH2 or ALDH1B1 or ALDH9A1 or ALDH7A1.
- 7.9365e-05 prot_P51648 [extracellular] + pmet_HMR_0459 [mitochondria] -> glycerate [mitochondria] + 2 H+ [mitochondria] + NADH [mitochondria]. (No1), encoded by ALDH3A2.
- 7.9365e-05 prot_P05091 [extracellular] + pmet_HMR_0459 [mitochondria] -> glycerate [mitochondria] + 2 H+ [mitochondria] + NADH [mitochondria]. (No2), encoded by ALDH2.
- 7.9365e-05 prot_P30837 [extracellular] + pmet_HMR_0459 [mitochondria] -> glycerate [mitochondria] + 2 H+ [mitochondria] + NADH [mitochondria]. (No3), encoded by ALDH1B1.
- 7.9365e-05 prot_P49189 [extracellular] + pmet_HMR_0459 [mitochondria] -> glycerate [mitochondria] + 2 H+ [mitochondria] + NADH [mitochondria]. (No4), encoded by ALDH9A1.
- 7.9365e-05 prot_P49419 [extracellular] + pmet_HMR_0459 [mitochondria] -> glycerate [mitochondria] + 2 H+ [mitochondria] + NADH [mitochondria]. (No5), encoded by ALDH7A1.
- 0.0098155 prot_P14550 [extracellular] + pmet_HMR_0458 [mitochondria] -> glyceraldehyde [mitochondria] + H+ [mitochondria] + NADPH [mitochondria]. (No2), encoded by AKR1A1.
- 9.812e-07 prot_P11766 [extracellular] + pmet_HMR_0458 [mitochondria] -> glyceraldehyde [mitochondria] + H+ [mitochondria] + NADPH [mitochondria]. (No3), encoded by ADH5.
- 1.1067e-06 prot_O60218 [extracellular] + pmet_HMR_0458 [mitochondria] -> glyceraldehyde [mitochondria] + H+ [mitochondria] + NADPH [mitochondria]. (No4), encoded by AKR1B10.
- lauroyl-CoA + sn-glycerol-3-phosphate -> pmet_HMR_0486 in the cytosol. (arm), encoded by GPAM or GPAT3 or GPAT4.
- pmet_HMR_0486 [cytosol] + 0.0030259 prot_Q9HCL2 [extracellular] -> 1-acylglycerol-3P-laur [cytosol] + CoA [cytosol]. (No1), encoded by GPAM.
- pmet_HMR_0486 [cytosol] + 0.0030259 prot_Q53EU6 [extracellular] -> 1-acylglycerol-3P-laur [cytosol] + CoA [cytosol]. (No2), encoded by GPAT3.
- pmet_HMR_0486 [cytosol] + 0.0030259 prot_Q86UL3 [extracellular] -> 1-acylglycerol-3P-laur [cytosol] + CoA [cytosol]. (No3), encoded by GPAT4.
- sn-glycerol-3-phosphate + tridecanoyl-CoA -> pmet_HMR_0487 in the cytosol. (arm), encoded by GPAM or GPAT3 or GPAT4.
- 0.0030259 prot_Q9HCL2 [extracellular] + pmet_HMR_0487 [cytosol] -> 1-acylglycerol-3P-tridec [cytosol] + CoA [cytosol]. (No1), encoded by GPAM.
- 0.0030259 prot_Q53EU6 [extracellular] + pmet_HMR_0487 [cytosol] -> 1-acylglycerol-3P-tridec [cytosol] + CoA [cytosol]. (No2), encoded by GPAT3.
- 0.0030259 prot_Q86UL3 [extracellular] + pmet_HMR_0487 [cytosol] -> 1-acylglycerol-3P-tridec [cytosol] + CoA [cytosol]. (No3), encoded by GPAT4.
- myristoyl-CoA + sn-glycerol-3-phosphate -> pmet_HMR_0488 in the cytosol. (arm), encoded by GPAM or GPAT3 or GPAT4.
- 0.0030259 prot_Q9HCL2 [extracellular] + pmet_HMR_0488 [cytosol] -> 1-acylglycerol-3P-myrist [cytosol] + CoA [cytosol]. (No1), encoded by GPAM.
- 0.0030259 prot_Q53EU6 [extracellular] + pmet_HMR_0488 [cytosol] -> 1-acylglycerol-3P-myrist [cytosol] + CoA [cytosol]. (No2), encoded by GPAT3.
- 0.0030259 prot_Q86UL3 [extracellular] + pmet_HMR_0488 [cytosol] -> 1-acylglycerol-3P-myrist [cytosol] + CoA [cytosol]. (No3), encoded by GPAT4.
- (9E)-tetradecenoyl-CoA + sn-glycerol-3-phosphate -> pmet_HMR_0489 in the cytosol. (arm), encoded by GPAM or GPAT3 or GPAT4.
- 0.0030259 prot_Q9HCL2 [extracellular] + pmet_HMR_0489 [cytosol] -> 1-acylglycerol-3P-9-tetrade [cytosol] + CoA [cytosol]. (No1), encoded by GPAM.
- 0.0030259 prot_Q53EU6 [extracellular] + pmet_HMR_0489 [cytosol] -> 1-acylglycerol-3P-9-tetrade [cytosol] + CoA [cytosol]. (No2), encoded by GPAT3.
- 0.0030259 prot_Q86UL3 [extracellular] + pmet_HMR_0489 [cytosol] -> 1-acylglycerol-3P-9-tetrade [cytosol] + CoA [cytosol]. (No3), encoded by GPAT4.
- (7Z)-tetradecenoyl-CoA + 2 H+ + sn-glycerol-3-phosphate -> pmet_HMR_0490 in the cytosol. (arm), encoded by GPAM or GPAT3 or GPAT4.
- 0.0030259 prot_Q9HCL2 [extracellular] + pmet_HMR_0490 [cytosol] -> 1-acylglycerol-3P-7-tetrade [cytosol] + CoA [cytosol]. (No1), encoded by GPAM.
- 0.0030259 prot_Q53EU6 [extracellular] + pmet_HMR_0490 [cytosol] -> 1-acylglycerol-3P-7-tetrade [cytosol] + CoA [cytosol]. (No2), encoded by GPAT3.
- 0.0030259 prot_Q86UL3 [extracellular] + pmet_HMR_0490 [cytosol] -> 1-acylglycerol-3P-7-tetrade [cytosol] + CoA [cytosol]. (No3), encoded by GPAT4.
- 5-tetradecenoyl-CoA + sn-glycerol-3-phosphate -> pmet_HMR_0491 in the cytosol. (arm), encoded by GPAM or GPAT3 or GPAT4.
- 0.0030259 prot_Q9HCL2 [extracellular] + pmet_HMR_0491 [cytosol] -> 1-acylglycerol-3P-5-tetrade [cytosol] + CoA [cytosol]. (No1), encoded by GPAM.
- 0.0030259 prot_Q53EU6 [extracellular] + pmet_HMR_0491 [cytosol] -> 1-acylglycerol-3P-5-tetrade [cytosol] + CoA [cytosol]. (No2), encoded by GPAT3.
- 0.0030259 prot_Q86UL3 [extracellular] + pmet_HMR_0491 [cytosol] -> 1-acylglycerol-3P-5-tetrade [cytosol] + CoA [cytosol]. (No3), encoded by GPAT4.
- pentadecanoyl-CoA + sn-glycerol-3-phosphate -> pmet_HMR_0492 in the cytosol. (arm), encoded by GPAM or GPAT3 or GPAT4.
- 0.0030259 prot_Q9HCL2 [extracellular] + pmet_HMR_0492 [cytosol] -> 1-acylglycerol-3P-pentade [cytosol] + CoA [cytosol]. (No1), encoded by GPAM.
- 0.0030259 prot_Q53EU6 [extracellular] + pmet_HMR_0492 [cytosol] -> 1-acylglycerol-3P-pentade [cytosol] + CoA [cytosol]. (No2), encoded by GPAT3.
- 0.0030259 prot_Q86UL3 [extracellular] + pmet_HMR_0492 [cytosol] -> 1-acylglycerol-3P-pentade [cytosol] + CoA [cytosol]. (No3), encoded by GPAT4.
- palmitoyl-CoA + sn-glycerol-3-phosphate -> pmet_HMR_0493 in the cytosol. (arm), encoded by GPAM or GPAT3 or GPAT4.
- 0.0030259 prot_Q9HCL2 [extracellular] + pmet_HMR_0493 [cytosol] -> 1-acylglycerol-3P-palm [cytosol] + CoA [cytosol]. (No1), encoded by GPAM.
- 0.0030259 prot_Q53EU6 [extracellular] + pmet_HMR_0493 [cytosol] -> 1-acylglycerol-3P-palm [cytosol] + CoA [cytosol]. (No2), encoded by GPAT3.
- 0.0030259 prot_Q86UL3 [extracellular] + pmet_HMR_0493 [cytosol] -> 1-acylglycerol-3P-palm [cytosol] + CoA [cytosol]. (No3), encoded by GPAT4.
- palmitoleoyl-CoA + sn-glycerol-3-phosphate -> pmet_HMR_0494 in the cytosol. (arm), encoded by GPAM or GPAT3 or GPAT4.
- 0.0030259 prot_Q9HCL2 [extracellular] + pmet_HMR_0494 [cytosol] -> 1-acylglycerol-3P-palmn [cytosol] + CoA [cytosol]. (No1), encoded by GPAM.
- 0.0030259 prot_Q53EU6 [extracellular] + pmet_HMR_0494 [cytosol] -> 1-acylglycerol-3P-palmn [cytosol] + CoA [cytosol]. (No2), encoded by GPAT3.
- 0.0030259 prot_Q86UL3 [extracellular] + pmet_HMR_0494 [cytosol] -> 1-acylglycerol-3P-palmn [cytosol] + CoA [cytosol]. (No3), encoded by GPAT4.
- 7-hexadecenoyl-CoA + sn-glycerol-3-phosphate -> pmet_HMR_0495 in the cytosol. (arm), encoded by GPAM or GPAT3 or GPAT4.
- 0.0030259 prot_Q9HCL2 [extracellular] + pmet_HMR_0495 [cytosol] -> 1-acylglycerol-3P-7-hexade [cytosol] + CoA [cytosol]. (No1), encoded by GPAM.
- 0.0030259 prot_Q53EU6 [extracellular] + pmet_HMR_0495 [cytosol] -> 1-acylglycerol-3P-7-hexade [cytosol] + CoA [cytosol]. (No2), encoded by GPAT3.
- 0.0030259 prot_Q86UL3 [extracellular] + pmet_HMR_0495 [cytosol] -> 1-acylglycerol-3P-7-hexade [cytosol] + CoA [cytosol]. (No3), encoded by GPAT4.
- heptadecanoyl-CoA + sn-glycerol-3-phosphate -> pmet_HMR_0496 in the cytosol. (arm), encoded by GPAM or GPAT3 or GPAT4.
- 0.0030259 prot_Q9HCL2 [extracellular] + pmet_HMR_0496 [cytosol] -> 1-acylglycerol-3P-heptade [cytosol] + CoA [cytosol]. (No1), encoded by GPAM.
- 0.0030259 prot_Q53EU6 [extracellular] + pmet_HMR_0496 [cytosol] -> 1-acylglycerol-3P-heptade [cytosol] + CoA [cytosol]. (No2), encoded by GPAT3.
- 0.0030259 prot_Q86UL3 [extracellular] + pmet_HMR_0496 [cytosol] -> 1-acylglycerol-3P-heptade [cytosol] + CoA [cytosol]. (No3), encoded by GPAT4.
- (10Z)-heptadecenoyl-CoA + sn-glycerol-3-phosphate -> pmet_HMR_0497 in the cytosol. (arm), encoded by GPAM or GPAT3 or GPAT4.
- 0.0030259 prot_Q9HCL2 [extracellular] + pmet_HMR_0497 [cytosol] -> 1-acylglycerol-3P-10-heptade [cytosol] + CoA [cytosol]. (No1), encoded by GPAM.
- 0.0030259 prot_Q53EU6 [extracellular] + pmet_HMR_0497 [cytosol] -> 1-acylglycerol-3P-10-heptade [cytosol] + CoA [cytosol]. (No2), encoded by GPAT3.
- 0.0030259 prot_Q86UL3 [extracellular] + pmet_HMR_0497 [cytosol] -> 1-acylglycerol-3P-10-heptade [cytosol] + CoA [cytosol]. (No3), encoded by GPAT4.
- 9-heptadecenoyl-CoA + sn-glycerol-3-phosphate -> pmet_HMR_0498 in the cytosol. (arm), encoded by GPAM or GPAT3 or GPAT4.
- 0.0030259 prot_Q9HCL2 [extracellular] + pmet_HMR_0498 [cytosol] -> 1-acylglycerol-3P-9-heptade [cytosol] + CoA [cytosol]. (No1), encoded by GPAM.
- 0.0030259 prot_Q53EU6 [extracellular] + pmet_HMR_0498 [cytosol] -> 1-acylglycerol-3P-9-heptade [cytosol] + CoA [cytosol]. (No2), encoded by GPAT3.
- 0.0030259 prot_Q86UL3 [extracellular] + pmet_HMR_0498 [cytosol] -> 1-acylglycerol-3P-9-heptade [cytosol] + CoA [cytosol]. (No3), encoded by GPAT4.
- sn-glycerol-3-phosphate + stearoyl-CoA -> pmet_HMR_0499 in the cytosol. (arm), encoded by GPAM or GPAT3 or GPAT4.
- 0.0030259 prot_Q9HCL2 [extracellular] + pmet_HMR_0499 [cytosol] -> 1-acylglycerol-3P-stea [cytosol] + CoA [cytosol]. (No1), encoded by GPAM.
- 0.0030259 prot_Q53EU6 [extracellular] + pmet_HMR_0499 [cytosol] -> 1-acylglycerol-3P-stea [cytosol] + CoA [cytosol]. (No2), encoded by GPAT3.
- 0.0030259 prot_Q86UL3 [extracellular] + pmet_HMR_0499 [cytosol] -> 1-acylglycerol-3P-stea [cytosol] + CoA [cytosol]. (No3), encoded by GPAT4.
- (13Z)-octadecenoyl-CoA + sn-glycerol-3-phosphate -> pmet_HMR_0500 in the cytosol. (arm), encoded by GPAM or GPAT3 or GPAT4.
- 0.0030259 prot_Q9HCL2 [extracellular] + pmet_HMR_0500 [cytosol] -> 1-acylglycerol-3P-13-octade [cytosol] + CoA [cytosol]. (No1), encoded by GPAM.
- 0.0030259 prot_Q53EU6 [extracellular] + pmet_HMR_0500 [cytosol] -> 1-acylglycerol-3P-13-octade [cytosol] + CoA [cytosol]. (No2), encoded by GPAT3.
- 0.0030259 prot_Q86UL3 [extracellular] + pmet_HMR_0500 [cytosol] -> 1-acylglycerol-3P-13-octade [cytosol] + CoA [cytosol]. (No3), encoded by GPAT4.
- cis-vaccenoyl-CoA + sn-glycerol-3-phosphate -> pmet_HMR_0501 in the cytosol. (arm), encoded by GPAM or GPAT3 or GPAT4.
- 0.0030259 prot_Q9HCL2 [extracellular] + pmet_HMR_0501 [cytosol] -> 1-acylglycerol-3P-cis-vac [cytosol] + CoA [cytosol]. (No1), encoded by GPAM.
- 0.0030259 prot_Q53EU6 [extracellular] + pmet_HMR_0501 [cytosol] -> 1-acylglycerol-3P-cis-vac [cytosol] + CoA [cytosol]. (No2), encoded by GPAT3.
- 0.0030259 prot_Q86UL3 [extracellular] + pmet_HMR_0501 [cytosol] -> 1-acylglycerol-3P-cis-vac [cytosol] + CoA [cytosol]. (No3), encoded by GPAT4.
- oleoyl-CoA + sn-glycerol-3-phosphate -> pmet_HMR_0502 in the cytosol. (arm), encoded by GPAM or GPAT3 or GPAT4.
- 0.0030259 prot_Q9HCL2 [extracellular] + pmet_HMR_0502 [cytosol] -> 1-acylglycerol-3P-ol [cytosol] + CoA [cytosol]. (No1), encoded by GPAM.
- 0.0030259 prot_Q53EU6 [extracellular] + pmet_HMR_0502 [cytosol] -> 1-acylglycerol-3P-ol [cytosol] + CoA [cytosol]. (No2), encoded by GPAT3.
- 0.0030259 prot_Q86UL3 [extracellular] + pmet_HMR_0502 [cytosol] -> 1-acylglycerol-3P-ol [cytosol] + CoA [cytosol]. (No3), encoded by GPAT4.
- (9E)-octadecenoyl-CoA + sn-glycerol-3-phosphate -> pmet_HMR_0503 in the cytosol. (arm), encoded by GPAM or GPAT3 or GPAT4.
- 0.0030259 prot_Q9HCL2 [extracellular] + pmet_HMR_0503 [cytosol] -> 1-acylglycerol-3P-9-octade [cytosol] + CoA [cytosol]. (No1), encoded by GPAM.
- 0.0030259 prot_Q53EU6 [extracellular] + pmet_HMR_0503 [cytosol] -> 1-acylglycerol-3P-9-octade [cytosol] + CoA [cytosol]. (No2), encoded by GPAT3.
- 0.0030259 prot_Q86UL3 [extracellular] + pmet_HMR_0503 [cytosol] -> 1-acylglycerol-3P-9-octade [cytosol] + CoA [cytosol]. (No3), encoded by GPAT4.
- (7Z)-octadecenoyl-CoA + sn-glycerol-3-phosphate -> pmet_HMR_0504 in the cytosol. (arm), encoded by GPAM or GPAT3 or GPAT4.
- 0.0030259 prot_Q9HCL2 [extracellular] + pmet_HMR_0504 [cytosol] -> 1-acylglycerol-3P-7-octade [cytosol] + CoA [cytosol]. (No1), encoded by GPAM.
- 0.0030259 prot_Q53EU6 [extracellular] + pmet_HMR_0504 [cytosol] -> 1-acylglycerol-3P-7-octade [cytosol] + CoA [cytosol]. (No2), encoded by GPAT3.
- 0.0030259 prot_Q86UL3 [extracellular] + pmet_HMR_0504 [cytosol] -> 1-acylglycerol-3P-7-octade [cytosol] + CoA [cytosol]. (No3), encoded by GPAT4.
- (6Z,9Z)-octadecadienoyl-CoA + sn-glycerol-3-phosphate -> pmet_HMR_0505 in the cytosol. (arm), encoded by GPAM or GPAT3 or GPAT4.
- 0.0030259 prot_Q9HCL2 [extracellular] + pmet_HMR_0505 [cytosol] -> 1-acylglycerol-3P-6,9-octa [cytosol] + CoA [cytosol]. (No1), encoded by GPAM.
- 0.0030259 prot_Q53EU6 [extracellular] + pmet_HMR_0505 [cytosol] -> 1-acylglycerol-3P-6,9-octa [cytosol] + CoA [cytosol]. (No2), encoded by GPAT3.
- 0.0030259 prot_Q86UL3 [extracellular] + pmet_HMR_0505 [cytosol] -> 1-acylglycerol-3P-6,9-octa [cytosol] + CoA [cytosol]. (No3), encoded by GPAT4.
- nonadecanoyl-CoA + sn-glycerol-3-phosphate -> pmet_HMR_0506 in the cytosol. (arm), encoded by GPAM or GPAT3 or GPAT4.
- 0.0030259 prot_Q9HCL2 [extracellular] + pmet_HMR_0506 [cytosol] -> 1-acylglycerol-3P-nanode [cytosol] + CoA [cytosol]. (No1), encoded by GPAM.
- 0.0030259 prot_Q53EU6 [extracellular] + pmet_HMR_0506 [cytosol] -> 1-acylglycerol-3P-nanode [cytosol] + CoA [cytosol]. (No2), encoded by GPAT3.
- 0.0030259 prot_Q86UL3 [extracellular] + pmet_HMR_0506 [cytosol] -> 1-acylglycerol-3P-nanode [cytosol] + CoA [cytosol]. (No3), encoded by GPAT4.
- eicosanoyl-CoA + sn-glycerol-3-phosphate -> pmet_HMR_0507 in the cytosol. (arm), encoded by GPAM or GPAT3 or GPAT4.
- 0.0030259 prot_Q9HCL2 [extracellular] + pmet_HMR_0507 [cytosol] -> 1-acylglycerol-3P-eico [cytosol] + CoA [cytosol]. (No1), encoded by GPAM.
- 0.0030259 prot_Q53EU6 [extracellular] + pmet_HMR_0507 [cytosol] -> 1-acylglycerol-3P-eico [cytosol] + CoA [cytosol]. (No2), encoded by GPAT3.
- 0.0030259 prot_Q86UL3 [extracellular] + pmet_HMR_0507 [cytosol] -> 1-acylglycerol-3P-eico [cytosol] + CoA [cytosol]. (No3), encoded by GPAT4.
- (13Z)-eicosenoyl-CoA + sn-glycerol-3-phosphate -> pmet_HMR_0508 in the cytosol. (arm), encoded by GPAM or GPAT3 or GPAT4.
- 0.0030259 prot_Q9HCL2 [extracellular] + pmet_HMR_0508 [cytosol] -> 1-acylglycerol-3P-13-eicose [cytosol] + CoA [cytosol]. (No1), encoded by GPAM.
- 0.0030259 prot_Q53EU6 [extracellular] + pmet_HMR_0508 [cytosol] -> 1-acylglycerol-3P-13-eicose [cytosol] + CoA [cytosol]. (No2), encoded by GPAT3.
- 0.0030259 prot_Q86UL3 [extracellular] + pmet_HMR_0508 [cytosol] -> 1-acylglycerol-3P-13-eicose [cytosol] + CoA [cytosol]. (No3), encoded by GPAT4.
- (11Z)-eicosenoyl-CoA + sn-glycerol-3-phosphate -> pmet_HMR_0509 in the cytosol. (arm), encoded by GPAM or GPAT3 or GPAT4.
- 0.0030259 prot_Q9HCL2 [extracellular] + pmet_HMR_0509 [cytosol] -> 1-acylglycerol-3P-11-eico [cytosol] + CoA [cytosol]. (No1), encoded by GPAM.
- 0.0030259 prot_Q53EU6 [extracellular] + pmet_HMR_0509 [cytosol] -> 1-acylglycerol-3P-11-eico [cytosol] + CoA [cytosol]. (No2), encoded by GPAT3.
- 0.0030259 prot_Q86UL3 [extracellular] + pmet_HMR_0509 [cytosol] -> 1-acylglycerol-3P-11-eico [cytosol] + CoA [cytosol]. (No3), encoded by GPAT4.
- 9-eicosenoyl-CoA + sn-glycerol-3-phosphate -> pmet_HMR_0510 in the cytosol. (arm), encoded by GPAM or GPAT3 or GPAT4.
- 0.0030259 prot_Q9HCL2 [extracellular] + pmet_HMR_0510 [cytosol] -> 1-acylglycerol-3P-9-eicose [cytosol] + CoA [cytosol]. (No1), encoded by GPAM.
- 0.0030259 prot_Q53EU6 [extracellular] + pmet_HMR_0510 [cytosol] -> 1-acylglycerol-3P-9-eicose [cytosol] + CoA [cytosol]. (No2), encoded by GPAT3.
- 0.0030259 prot_Q86UL3 [extracellular] + pmet_HMR_0510 [cytosol] -> 1-acylglycerol-3P-9-eicose [cytosol] + CoA [cytosol]. (No3), encoded by GPAT4.
- (8Z,11Z)-eicosadienoyl-CoA + sn-glycerol-3-phosphate -> pmet_HMR_0511 in the cytosol. (arm), encoded by GPAM or GPAT3 or GPAT4.
- 0.0030259 prot_Q9HCL2 [extracellular] + pmet_HMR_0511 [cytosol] -> 1-acylglycerol-3P-8,11-eico [cytosol] + CoA [cytosol]. (No1), encoded by GPAM.
- 0.0030259 prot_Q53EU6 [extracellular] + pmet_HMR_0511 [cytosol] -> 1-acylglycerol-3P-8,11-eico [cytosol] + CoA [cytosol]. (No2), encoded by GPAT3.
- 0.0030259 prot_Q86UL3 [extracellular] + pmet_HMR_0511 [cytosol] -> 1-acylglycerol-3P-8,11-eico [cytosol] + CoA [cytosol]. (No3), encoded by GPAT4.
- (5Z,8Z,11Z)-eicosatrienoyl-CoA + sn-glycerol-3-phosphate -> pmet_HMR_0512 in the cytosol. (arm), encoded by GPAM or GPAT3 or GPAT4.
- 0.0030259 prot_Q9HCL2 [extracellular] + pmet_HMR_0512 [cytosol] -> 1-acylglycerol-3P-5,8,11-eico [cytosol] + CoA [cytosol]. (No1), encoded by GPAM.
- 0.0030259 prot_Q53EU6 [extracellular] + pmet_HMR_0512 [cytosol] -> 1-acylglycerol-3P-5,8,11-eico [cytosol] + CoA [cytosol]. (No2), encoded by GPAT3.
- 0.0030259 prot_Q86UL3 [extracellular] + pmet_HMR_0512 [cytosol] -> 1-acylglycerol-3P-5,8,11-eico [cytosol] + CoA [cytosol]. (No3), encoded by GPAT4.
- heneicosanoyl-CoA + sn-glycerol-3-phosphate -> pmet_HMR_0513 in the cytosol. (arm), encoded by GPAM or GPAT3 or GPAT4.
- 0.0030259 prot_Q9HCL2 [extracellular] + pmet_HMR_0513 [cytosol] -> 1-acylglycerol-3P-heneico [cytosol] + CoA [cytosol]. (No1), encoded by GPAM.
- 0.0030259 prot_Q53EU6 [extracellular] + pmet_HMR_0513 [cytosol] -> 1-acylglycerol-3P-heneico [cytosol] + CoA [cytosol]. (No2), encoded by GPAT3.
- 0.0030259 prot_Q86UL3 [extracellular] + pmet_HMR_0513 [cytosol] -> 1-acylglycerol-3P-heneico [cytosol] + CoA [cytosol]. (No3), encoded by GPAT4.
- docosanoyl-CoA + sn-glycerol-3-phosphate -> pmet_HMR_0514 in the cytosol. (arm), encoded by GPAM or GPAT3 or GPAT4.
- 0.0030259 prot_Q9HCL2 [extracellular] + pmet_HMR_0514 [cytosol] -> 1-acylglycerol-3P-docosa [cytosol] + CoA [cytosol]. (No1), encoded by GPAM.
- 0.0030259 prot_Q53EU6 [extracellular] + pmet_HMR_0514 [cytosol] -> 1-acylglycerol-3P-docosa [cytosol] + CoA [cytosol]. (No2), encoded by GPAT3.
- 0.0030259 prot_Q86UL3 [extracellular] + pmet_HMR_0514 [cytosol] -> 1-acylglycerol-3P-docosa [cytosol] + CoA [cytosol]. (No3), encoded by GPAT4.
- (13Z)-docosenoyl-CoA + sn-glycerol-3-phosphate -> pmet_HMR_0515 in the cytosol. (arm), encoded by GPAM or GPAT3 or GPAT4.
- 0.0030259 prot_Q9HCL2 [extracellular] + pmet_HMR_0515 [cytosol] -> 1-acylglycerol-3P-13-docose [cytosol] + CoA [cytosol]. (No1), encoded by GPAM.
- 0.0030259 prot_Q53EU6 [extracellular] + pmet_HMR_0515 [cytosol] -> 1-acylglycerol-3P-13-docose [cytosol] + CoA [cytosol]. (No2), encoded by GPAT3.
- 0.0030259 prot_Q86UL3 [extracellular] + pmet_HMR_0515 [cytosol] -> 1-acylglycerol-3P-13-docose [cytosol] + CoA [cytosol]. (No3), encoded by GPAT4.
- (11Z)-docosenoyl-CoA + sn-glycerol-3-phosphate -> pmet_HMR_0516 in the cytosol. (arm), encoded by GPAM or GPAT3 or GPAT4.
- 0.0030259 prot_Q9HCL2 [extracellular] + pmet_HMR_0516 [cytosol] -> 1-acylglycerol-3P-11-docose [cytosol] + CoA [cytosol]. (No1), encoded by GPAM.
- 0.0030259 prot_Q53EU6 [extracellular] + pmet_HMR_0516 [cytosol] -> 1-acylglycerol-3P-11-docose [cytosol] + CoA [cytosol]. (No2), encoded by GPAT3.
- 0.0030259 prot_Q86UL3 [extracellular] + pmet_HMR_0516 [cytosol] -> 1-acylglycerol-3P-11-docose [cytosol] + CoA [cytosol]. (No3), encoded by GPAT4.
- sn-glycerol-3-phosphate + tricosanoyl-CoA -> pmet_HMR_0517 in the cytosol. (arm), encoded by GPAM or GPAT3 or GPAT4.
- 0.0030259 prot_Q9HCL2 [extracellular] + pmet_HMR_0517 [cytosol] -> 1-acylglycerol-3P-trico [cytosol] + CoA [cytosol]. (No1), encoded by GPAM.
- 0.0030259 prot_Q53EU6 [extracellular] + pmet_HMR_0517 [cytosol] -> 1-acylglycerol-3P-trico [cytosol] + CoA [cytosol]. (No2), encoded by GPAT3.
- 0.0030259 prot_Q86UL3 [extracellular] + pmet_HMR_0517 [cytosol] -> 1-acylglycerol-3P-trico [cytosol] + CoA [cytosol]. (No3), encoded by GPAT4.
- sn-glycerol-3-phosphate + tetracosanoyl-CoA -> pmet_HMR_0518 in the cytosol. (arm), encoded by GPAM or GPAT3 or GPAT4.
- 0.0030259 prot_Q9HCL2 [extracellular] + pmet_HMR_0518 [cytosol] -> 1-acylglycerol-3P-tetraco [cytosol] + CoA [cytosol]. (No1), encoded by GPAM.
- 0.0030259 prot_Q53EU6 [extracellular] + pmet_HMR_0518 [cytosol] -> 1-acylglycerol-3P-tetraco [cytosol] + CoA [cytosol]. (No2), encoded by GPAT3.
- 0.0030259 prot_Q86UL3 [extracellular] + pmet_HMR_0518 [cytosol] -> 1-acylglycerol-3P-tetraco [cytosol] + CoA [cytosol]. (No3), encoded by GPAT4.
- (15Z)-tetracosenoyl-CoA + sn-glycerol-3-phosphate -> pmet_HMR_0519 in the cytosol. (arm), encoded by GPAM or GPAT3 or GPAT4.
- 0.0030259 prot_Q9HCL2 [extracellular] + pmet_HMR_0519 [cytosol] -> 1-acylglycerol-3P-15-tetra [cytosol] + CoA [cytosol]. (No1), encoded by GPAM.
- 0.0030259 prot_Q53EU6 [extracellular] + pmet_HMR_0519 [cytosol] -> 1-acylglycerol-3P-15-tetra [cytosol] + CoA [cytosol]. (No2), encoded by GPAT3.
- 0.0030259 prot_Q86UL3 [extracellular] + pmet_HMR_0519 [cytosol] -> 1-acylglycerol-3P-15-tetra [cytosol] + CoA [cytosol]. (No3), encoded by GPAT4.
- hexacosanoyl-CoA + sn-glycerol-3-phosphate -> pmet_HMR_0520 in the cytosol. (arm), encoded by GPAM or GPAT3 or GPAT4.
- 0.0030259 prot_Q9HCL2 [extracellular] + pmet_HMR_0520 [cytosol] -> 1-acylglycerol-3P-hexacosa [cytosol] + CoA [cytosol]. (No1), encoded by GPAM.
- 0.0030259 prot_Q53EU6 [extracellular] + pmet_HMR_0520 [cytosol] -> 1-acylglycerol-3P-hexacosa [cytosol] + CoA [cytosol]. (No2), encoded by GPAT3.
- 0.0030259 prot_Q86UL3 [extracellular] + pmet_HMR_0520 [cytosol] -> 1-acylglycerol-3P-hexacosa [cytosol] + CoA [cytosol]. (No3), encoded by GPAT4.
- hexacosenoyl-CoA + sn-glycerol-3-phosphate -> pmet_HMR_0521 in the cytosol. (arm), encoded by GPAM or GPAT3 or GPAT4.
- 0.0030259 prot_Q9HCL2 [extracellular] + pmet_HMR_0521 [cytosol] -> 1-acylglycerol-3P-hexecose [cytosol] + CoA [cytosol]. (No1), encoded by GPAM.
- 0.0030259 prot_Q53EU6 [extracellular] + pmet_HMR_0521 [cytosol] -> 1-acylglycerol-3P-hexecose [cytosol] + CoA [cytosol]. (No2), encoded by GPAT3.
- 0.0030259 prot_Q86UL3 [extracellular] + pmet_HMR_0521 [cytosol] -> 1-acylglycerol-3P-hexecose [cytosol] + CoA [cytosol]. (No3), encoded by GPAT4.

Subsystem: Glycerolipid metabolism